Path2Models BMID000000140614: Phosphonate and phosphinate metabolism
Organism: Lactobacillus brevis (strain ATCC 367 / JCM 1170)
1 reaction and 1 gene.
The model assigns no subsystems; reactions are grouped by the KEGG pathway of their KEGG reaction, so a group may be only a fragment of its pathway. Arrows are two-way because the pipeline did not curate directions.

- H(+) + CoA + N-acetyl demethylphosphinothricin <=> acetyl-CoA(4-) + demethyl-phosphinothricin in the intracellular. acetyl-CoA:demethylphosphinothricin N-acetyltransferase (EC 2.3.1.-), encoded by LVIS_2050.